997890.6 (emmamglass/PATHGENN): Purine metabolism
Organism: Bacteroides uniformis CL03T12C37
67 reactions and 94 genes.
The model file names no subsystems; reactions are grouped by the subsystem or pathway that their identifiers have in BiGG, VMH, KEGG or MetaCyc, so a group may be only a fragment of its pathway.
Gene identifiers with a prefix, such as bun:Bun01g_16740, appear to be sequence matches in KEGG and can belong to other species.

reaction | equation | compartment | EC | gene rule | PMID
Phosphoribosylaminoimidazole-Succinocarboxamide Synthetase | L-Aspartate + 5'-Phosphoribosyl-4-carboxy-5-aminoimidazole + ATP -> SAICAR + ADP + Phosphate + 2 H+ | cytosol | 6.3.2.6 | bun:Bun01g_16740 or mik:FOE78_19025 | -
6-N-(1,2-Dicarboxyethyl)Amp Amp-Lyase | SAICAR <-> Fumarate + AICAR | cytosol | 4.3.2.2 | bun:Bun01g_01650 | -
6-N-(1,2-dicarboxyethyl)AMP AMP-lyase | Adenylosuccinate <-> AMP + Fumarate | cytosol | 4.3.2.2 | bun:Bun01g_01650 | -
10-Formyltetrahydrofolate:5'-phosphoribosyl-5-amino-4- | 10-Formyltetrahydrofolate + AICAR <-> FAICAR + Tetrahydrofolate | cytosol | 2.1.2.3 | bun:Bun01g_13400 or bun:Bun01g_15440 | -
Phosphoribosylglycinamide Formyltransferase | 10-Formyltetrahydrofolate + GAR <-> H+ + Tetrahydrofolate + N-Formyl-GAR | cytosol | 2.1.2.2 | bun:Bun01g_09720 or bun:Bun01g_28480 | -
Phosphoribosylformylglycinamidine Synthase | H2O + ATP + L-Glutamine + N-Formyl-GAR -> ADP + Phosphate + L-Glutamate + H+ + 5'-Phosphoribosylformylglycinamidine | cytosol | 6.3.5.3 | bun:Bun01g_18840 | -
Phosphoribosylformylglycinamidine Cyclo-Ligase | 5'-Phosphoribosylformylglycinamidine + ATP <-> AIR + ADP + Phosphate + H+ | cytosol | 6.3.3.1 | bun:Bun01g_16670 | -
IMP 1,2-hydrolase (decyclizing) | FAICAR -> H2O + IMP | cytosol | 2.1.2.3, 3.5.4.10 | bun:Bun01g_13400 or bun:Bun01g_15440 | -
5'-AMP nucleotidase | H2O + IMP <-> Inosine + Phosphate | cytosol | 3.1.3.5, 3.1.3.99 | bis:DXK01_008870 or sala:ESZ53_08050 or bun:Bun01g_02790 or bun:Bun01g_15380 or dun:FDZ78_08885 | -
IMP dehydrogenase | H2O + NAD + IMP <-> NADH + H+ + XMP | cytosol | 1.1.1.205 | moi:MOVS_07315 or mig:Metig_1011 or bun:Bun01g_01770 or crd:CRES_1815 | -
Xanthosine 5'-Phosphate Phosphohydrolase | H2O + XMP -> Xanthosine + Phosphate | cytosol | 3.1.3.5 | bis:DXK01_008870 or sala:ESZ53_08050 or bun:Bun01g_02790 or bun:Bun01g_15380 or dun:FDZ78_08885 | -
Gmp Synthetase | ATP + NH3 + XMP -> PPi + AMP + 3 H+ + GMP | cytosol | 6.3.4.1, 6.3.5.2 | bun:Bun01g_17250 or bun:Bun01g_17240 | -
5'-AMP nucleotidase | H2O + GMP <-> Guanosine + Phosphate | cytosol | 3.1.3.5 | bis:DXK01_008870 or sala:ESZ53_08050 or bun:Bun01g_02790 or bun:Bun01g_15380 or dun:FDZ78_08885 | -
Guanylate Kinase | ATP + H+ + GMP <-> ADP + GDP | cytosol | 2.7.4.8 | bun:Bun01g_36970 | -
GMP synthase | H2O + ATP + L-Glutamine + XMP -> PPi + AMP + L-Glutamate + 3 H+ + GMP | cytosol | 6.3.5.2 | bun:Bun01g_17250 or bun:Bun01g_17240 | -
ADENYLOSUCCINATE-SYNTHASE-RXN | GTP + L-Aspartate + IMP -> Phosphate + GDP + 2 H+ + Adenylosuccinate | cytosol | 6.3.4.4 | bun:Bun01g_17900 | -
2'-Deoxyinosine-5'-triphosphate pyrophosphohydrolase | dITP + H2O -> dIMP + PPi + 2 H+ | cytosol | 3.6.1.-, 3.6.1.19 | bun:Bun01g_36390 or bun:Bun01g_08050 | -
XTP pyrophosphohydrolase | XTP + H2O -> XMP + PPi + 2 H+ | cytosol | 3.6.1.-, 3.6.1.19, 3.6.1.66 | bun:Bun01g_36390 or bun:Bun01g_08050 | -
GTP diphosphohydrolase (diphosphate-forming) | GTP + H2O -> GMP + PPi + 2 H+ | cytosol | 3.6.1.19, 3.6.1.8 | bun:Bun01g_36390 or bun:Bun01g_08050 | -
Inosine 5'-triphosphate pyrophosphohydrolase | ITP + H2O -> IMP + PPi + 2 H+ | cytosol | 3.6.1.-, 3.6.1.19, 3.6.1.8 | bun:Bun01g_36390 or bun:Bun01g_08050 | -
Hypoxanthine Phosphoribosyltransferase | HYXN + PRPP -> PPi + H+ + IMP | cytosol | 2.4.2.8 | bun:Bun01g_16810 or luo:HHL09_22685 or paeu:BN889_05176 | -
Diphosphate 5-Phospho-Alpha-D-Ribosyltransferase | Guanine + PRPP -> PPi + H+ + GMP | cytosol | 2.4.2.22, 2.4.2.7, 2.4.2.8 | bun:Bun01g_16810 or bun:Bun01g_08790 or luo:HHL09_22685 or paeu:BN889_05176 or fnu:FN2073 | -
Xmp:Pyrophosphate Phosphoribosyltransferase | XAN + PRPP -> PPi + H+ + XMP | cytosol | 2.4.2.22, 2.4.2.8 | bun:Bun01g_16810 or luo:HHL09_22685 or paeu:BN889_05176 | -
Adp-Ribose Pyrophosphatase | ADPribose + H2O -> AMP + 2 H+ + ribose-5-phosphate | cytosol | 3.6.1.-, 3.6.1.13, 3.6.1.21 | bfr:BF4292 | -
Adenylate Cyclase, Nucleus | ATP -> cAMP + PPi + H+ | cytosol | 4.6.1.1 | bof:FQV39_14950 or emx:FKV68_21460 or dori:FH5T_13955 or rhl:LPU83_pLPU83d0820 or bof:FQV39_14725 or dpr:Despr_0723 or lfs:HFV01_24045 or ter:Tery_3412 or oac:Oscil6304_5106 or lbo:LBWT_16550 or lvn:BWR22_08240 or lep:Lepto7376_4199 or len:LEP3755_10520 or mesw:A9K65_013865 or rga:RGR602_CH00817 or sulr:B649_05835 or aba:Acid345_2395 or arp:NIES39_E02730 or con:TQ29_09090 or bun:Bun01g_04180 | -
Adenosine 3',5'-Phosphate 5'-Nucleotidohydrolase, Nucleus | H2O + cAMP -> AMP + H+ | cytosol | 3.1.4.17, 3.1.4.53 | dfe:Dfer_0992 or aalg:AREALGSMS7_03942 or hmu:Hmuk_0118 or rpj:N234_11515 or ntn:D5366_02110 or nbv:T478_0418 or ccoh:SAMEA4530647_0482 or fsy:FsymDg_3445 or maqu:Maq22A_c25725 | -
Guanylate Cyclase, Nucleus | GTP -> cGMP + PPi + H+ | cytosol | 4.6.1.1, 4.6.1.2 | bof:FQV39_14950 or emx:FKV68_21460 or dori:FH5T_13955 or rhl:LPU83_pLPU83d0820 or bof:FQV39_14725 or dpr:Despr_0723 or lfs:HFV01_24045 or ter:Tery_3412 or oac:Oscil6304_5106 or lbo:LBWT_16550 or lvn:BWR22_08240 or lep:Lepto7376_4199 or len:LEP3755_10520 or mesw:A9K65_013865 or rga:RGR602_CH00817 or sulr:B649_05835 or aba:Acid345_2395 or arp:NIES39_E02730 or con:TQ29_09090 or bun:Bun01g_04180 | -
Sulfate Adenylyltransferase | APS + PPi -> Sulfate + ATP | cytosol | 2.7.7.4 | aar:Acear_2132 or aol:S58_11700 or bun:Bun01g_21970 or fte:Fluta_3921 or kna:B0W47_02390 or apb:SAR116_1532 or salg:BS332_11710 or thap:FNC98_04310 or bun:Bun01g_21960 | -
Adenylylsulfate Kinase | ATP + APS <-> 3-phosphoadenylylsulfate + ADP + H+ | cytosol | 2.7.1.25 | aar:Acear_2132 or aol:S58_11700 or kna:B0W47_02390 or apb:SAR116_1532 or bun:Bun01g_21950 | -
2'-Deoxyguanosine 5'-diphosphate:oxidized-thioredoxin | GDP + trdrd <-> dGDP + H2O + trdox | cytosol | 1.17.4.1 | bun:Bun01g_00030 | -
dATP:pyruvate O2-phosphotransferase | Phosphoenolpyruvate + H+ + dGDP <-> Pyruvate + dGTP | cytosol | 2.7.1.40 | bun:Bun01g_05600 | -
GTP:pyruvate 2-O-phosphotransferase | GDP + Phosphoenolpyruvate + H+ <-> Pyruvate + GTP | cytosol | 2.7.1.40 | bun:Bun01g_05600 | -
dATP:pyruvate 2-O-phosphotransferase | Phosphoenolpyruvate + H+ + dADP <-> dATP + Pyruvate | cytosol | 2.7.1.40 | bun:Bun01g_05600 | -
2'-Deoxyadenosine 5'-Triphosphate:Oxydized-Thioredoxin 2'-Oxidoreductase | ATP + trdrd <-> H2O + dATP + trdox | cytosol | 1.17.4.2 | cfm:BJL90_04050 | -
2'-Deoxyadenosine 5'-diphosphate:oxidized-thioredoxin | ADP + trdrd <-> dADP + H2O + trdox | cytosol | 1.17.4.1 | bun:Bun01g_00030 | -
Atp:Damp Phosphotransferase | ATP + H+ + dAMP <-> ADP + dADP | cytosol | 2.7.4.11, 2.7.4.3 | bun:Bun01g_16800 | -
2'-Deoxyguanosine 5'-Triphosphate:Oxydized-Thioredoxin 2'-Oxidoreductase | GTP + trdrd <-> H2O + dGTP + trdox | cytosol | 1.17.4.2 | cfm:BJL90_04050 | -
2'-Deoxyguanosine 5'-triphosphate diphosphohydrolase | dGTP + H2O -> dGMP + PPi + 2 H+ | cytosol | 3.6.1.-, 3.6.1.19 | bun:Bun01g_36390 or bun:Bun01g_08050 | -
2'-Deoxyguanosine 5'-monophosphate phosphohydrolase | H2O + dGMP -> Deoxyguanosine + Phosphate | cytosol | 3.1.3.5 | bis:DXK01_008870 or sala:ESZ53_08050 or bun:Bun01g_02790 or bun:Bun01g_15380 or dun:FDZ78_08885 | -
dGTP triphosphohydrolase | H2O + dGTP <-> Triphosphate + Deoxyguanosine + H+ | cytosol | 3.1.5.1 | bun:Bun01g_04340 | -
Dgmp Phosphotransferase | ATP + H+ + dGMP <-> ADP + dGDP | cytosol | 2.7.4.12, 2.7.4.8 | bun:Bun01g_36970 | -
5'-Nucleotidase | H2O + AMP -> Adenosine + Phosphate | cytosol | 3.1.3.5 | bis:DXK01_008870 or sala:ESZ53_08050 or bun:Bun01g_02790 or bun:Bun01g_15380 or dun:FDZ78_08885 | -
Purine Nucleoside Phosphorylase | Phosphate + Adenosine <-> Adenine + Ribose 1-phosphate | cytosol | 2.4.2.1 | bun:Bun01g_17730 | -
ADENPRIBOSYLTRAN-RXN | Adenine + PRPP -> PPi + AMP + H+ | cytosol | 2.4.2.7, 2.4.2.8 | bun:Bun01g_16810 or bun:Bun01g_08790 or luo:HHL09_22685 or paeu:BN889_05176 or fnu:FN2073 | -
Amp Phosphoribohydrolase | H2O + AMP <-> alpha-D-Ribose 5-phosphate + Adenine | cytosol | 3.2.2.4 | mgra:A4G16_06225 or bun:Bun01g_28120 | -
Deoxyadenosine:orthophosphate ribosyltransferase | Adenine + deoxyribose-1-phosphate -> Phosphate + Deoxyadenosine | cytosol | 2.4.2.1 | bun:Bun01g_17730 | -
Inosine:Phosphate Alpha-D-Ribosyltransferase | HYXN + Ribose 1-phosphate -> Phosphate + Inosine | cytosol | 2.4.2.1, 2.4.2.15 | bun:Bun01g_17730 | -
Xanthosine:Orthophosphate Ribosyltransferase | XAN + Ribose 1-phosphate -> Phosphate + Xanthosine | cytosol | 2.4.2.-, 2.4.2.1 | bun:Bun01g_17730 | -
Purine Nucleoside Phosphorylase | Guanine + Ribose 1-phosphate -> Phosphate + Guanosine | cytosol | 2.4.2.1, 2.4.2.15 | bun:Bun01g_17730 | -
2'-Deoxyadenosine 5'-monophosphate phosphohydrolase | dAMP + H2O -> Deoxyadenosine + Phosphate | cytosol | 3.1.3.5 | bis:DXK01_008870 or sala:ESZ53_08050 or bun:Bun01g_02790 or bun:Bun01g_15380 or dun:FDZ78_08885 | -
1-(5'-Phosphoribosyl)-5-Amino-4-Imidazolecarboxamide:Pyrophosphate Phosphoribosyltransferase | 5-Amino-4-imidazolecarboxyamide + PRPP -> AICAR + PPi + H+ | cytosol | 2.4.2.7 | bun:Bun01g_08790 or fnu:FN2073 | -
3.6.4.9-RXN | H2O + ATP -> ADP + Phosphate + H+ | cytosol | 3.6.1.15, 3.6.1.3, 3.6.1.5 | bun:Bun01g_23920 or aft:BBF96_01750 or bun:Bun01g_14770 or cia:BEN51_12455 or mana:MAMMFC1_02834 or agr:AGROH133_05421 | -
2',3'-Cyclic GMP 3'-nucleotidohydrolase | 2',3'-Cyclic GMP + H2O <-> Gp + H+ | cytosol | 3.1.4.16 | ova:OBV_40530 or bun:Bun01g_22830 | -
3'-nucleotidase (GMP) | H2O + Gp -> Phosphate + Guanosine | cytosol | 3.1.3.6 | ova:OBV_40530 or bun:Bun01g_22830 | -
2',3'-Cyclic AMP 3'-nucleotidohydrolase | 2',3'-Cyclic AMP + H2O <-> 3'-AMP + H+ | cytosol | 3.1.4.16 | ova:OBV_40530 or bun:Bun01g_22830 | -
3'-Adenosine monophosphate phosphohydrolase | H2O + 3'-AMP -> Phosphate + Adenosine | cytosol | 3.1.3.6 | ova:OBV_40530 or bun:Bun01g_22830 | -
Gtp Diphosphokinase | ATP + GTP <-> Guanosine 5'-triphosphate,3'-diphosphate + AMP + 2 H+ | cytosol | 2.7.6.5 | bun:Bun01g_28500 or bun:Bun01g_15310 | -
Guanosine-5'-Triphosphate,3'-Diphosphate Pyrophosphatase | H2O + Guanosine 5'-triphosphate,3'-diphosphate -> Phosphate + H+ + Guanosine 3',5'-bis(diphosphate) | cytosol | 3.6.1.11, 3.6.1.40 | bvu:BVU_3507 or tav:G4V39_10830 | -
Guanosine-3',5'-bis(diphosphate) 3'-pyrophosphohydrolase | Guanosine 3',5'-bis(diphosphate) + H2O -> PPi + GDP | cytosol | 3.1.7.2 | bun:Bun01g_28500 or bun:Bun01g_15310 | -
5-carboxyamino-1-(5-phospho-D-ribosyl)imidazole carboxymutase | 5'-Phosphoribosyl-4-carboxy-5-aminoimidazole -> 5-phosphoribosyl-5-carboxyaminoimidazole + H+ | cytosol | 5.4.99.18 | bun:Bun01g_04960 | -
Adenylokinase | ATP + AMP + H+ <-> 2 ADP | cytosol | 2.7.4.3 | bun:Bun01g_16800 | -
Glutamine Ribosylpyrophosphate 5-Phosphate Amidotransferase | H2O + L-Glutamine + PRPP -> 5-Phosphoribosylamine + PPi + L-Glutamate + H+ | cytosol | 2.4.2.14 | bun:Bun01g_20790 or bun:Bun01g_28860 | -
Phosphoribosylglycinamide Synthetase | ATP + Glycine + 5-Phosphoribosylamine -> ADP + Phosphate + H+ + GAR | cytosol | 6.3.4.13 | bun:Bun01g_06630 | -
Deoxyguanosine:orthophosphate ribosyltransferase | Guanine + deoxyribose-1-phosphate -> Phosphate + Deoxyguanosine | cytosol | 2.4.2.1, 2.4.2.4 | bun:Bun01g_17730 | -
Deoxyinosine:orthophosphate ribosyltransferase | HYXN + deoxyribose-1-phosphate -> Deoxyinosine + Phosphate | cytosol | 2.4.2.1, 2.4.2.4 | bun:Bun01g_17730 | -
APS:ATP adenylyltransferase | ATP + APS -> AppppA + Sulfate + H+ | cytosol | 2.7.7.53 | ocn:CUC15_19120 | -
ADP:ATP adenylyltransferase | ATP + ADP -> Phosphate + H+ + AppppA | cytosol | 2.7.7.53 | ocn:CUC15_19120 | -

Genes: bun:Bun01g_16740, mik:FOE78_19025, bun:Bun01g_36390, bun:Bun01g_08050, bun:Bun01g_16810, luo:HHL09_22685, paeu:BN889_05176, bun:Bun01g_08790, fnu:FN2073, bfr:BF4292, bof:FQV39_14950, emx:FKV68_21460, dori:FH5T_13955, rhl:LPU83_pLPU83d0820, bof:FQV39_14725, dpr:Despr_0723, lfs:HFV01_24045, ter:Tery_3412, oac:Oscil6304_5106, lbo:LBWT_16550, lvn:BWR22_08240, lep:Lepto7376_4199, len:LEP3755_10520, mesw:A9K65_013865, rga:RGR602_CH00817, sulr:B649_05835, aba:Acid345_2395, arp:NIES39_E02730, con:TQ29_09090, bun:Bun01g_04180, aar:Acear_2132, aol:S58_11700, bun:Bun01g_21970, fte:Fluta_3921, kna:B0W47_02390, apb:SAR116_1532, salg:BS332_11710, thap:FNC98_04310, bun:Bun01g_21960, bun:Bun01g_21950, bun:Bun01g_00030, bis:DXK01_008870, sala:ESZ53_08050, bun:Bun01g_02790, bun:Bun01g_15380, dun:FDZ78_08885, bun:Bun01g_17250, bun:Bun01g_17240, moi:MOVS_07315, mig:Metig_1011, bun:Bun01g_01770, crd:CRES_1815, bun:Bun01g_23920, aft:BBF96_01750, bun:Bun01g_14770, cia:BEN51_12455, mana:MAMMFC1_02834, agr:AGROH133_05421, bun:Bun01g_16670, ova:OBV_40530, bun:Bun01g_22830, mgra:A4G16_06225, bun:Bun01g_28120, bun:Bun01g_01650, bun:Bun01g_05600, bun:Bun01g_04340, bun:Bun01g_28500, bun:Bun01g_15310, bun:Bun01g_04960, dfe:Dfer_0992, aalg:AREALGSMS7_03942, hmu:Hmuk_0118, rpj:N234_11515, ntn:D5366_02110, nbv:T478_0418, ccoh:SAMEA4530647_0482, fsy:FsymDg_3445, maqu:Maq22A_c25725, bun:Bun01g_16800, bun:Bun01g_09720, bun:Bun01g_28480, bun:Bun01g_20790, bun:Bun01g_28860, bun:Bun01g_06630, bun:Bun01g_17900, bun:Bun01g_13400, bun:Bun01g_15440, bun:Bun01g_36970, bvu:BVU_3507, tav:G4V39_10830, bun:Bun01g_17730, cfm:BJL90_04050, ocn:CUC15_19120, bun:Bun01g_18840